One subsystem of KBase model GCF_000550785.1, a genome-scale metabolic model of Corynebacterium casei LMG S-19264: 16 reactions and 21 genes.
The model file names no subsystems; reactions are grouped by the subsystem or pathway that their identifiers have in BiGG, VMH, KEGG or MetaCyc, so a group may be only a fragment of its pathway.

- 2-Oxoglutarate + L-histidinol-phosphate <=> L-Glutamate + imidazole acetol-phosphate in the cytosol. 5-Amino-2-oxopentanoate:2-oxoglutarate aminotransferase (EC 2.6.1.9), encoded by CCASEI_RS05685 and hisC [CCASEI_RS13910].
- H2O + N-Formyl-L-glutamate <=> L-Glutamate + Formate in the cytosol. N-Formyl-L-glutamate amidohydrolase (EC 3.5.1.68), encoded by CCASEI_RS00925.
- L-Glutamate + Formamide => H2O + N-Formimino-L-glutamate in the cytosol. N-Formimino-L-glutamate formiminohydrolase (EC 3.5.3.8), encoded by hutG [CCASEI_RS08890].
- ATP + PRPP => PPi + H+ + Phosphoribosyl-ATP in the cytosol. 1-(5-phospho-D-ribosyl)-ATP:diphosphate phospho-alpha-D-ribosyl-transferase (EC 2.4.2.17), encoded by hisG [CCASEI_RS07230].
- H2O + Phosphoribosyl-ATP => PPi + 2 H+ + Phosphoribosyl-AMP in the cytosol. Phosphoribosyl-ATP pyrophosphohydrolase (EC 3.6.1.31), encoded by hisI [CCASEI_RS05725] and CCASEI_RS07235.
- H2O + Phosphoribosyl-AMP <=> phosphoribosylformiminoaicar-phosphate in the cytosol. 1-(5-phospho-D-ribosyl)-AMP 1,6-hydrolase (EC 3.5.4.19), encoded by hisI [CCASEI_RS05725] and CCASEI_RS07235.
- H+ + phosphoribosylformiminoaicar-phosphate <=> phosphoribulosylformimino-AICAR-phosphate in the cytosol. N-(5'-Phospho-D-ribosylformimino)-5-amino-1- (5''-phospho-D-ribosyl)-4-imidazolecarboxamide ketol-isomerase (EC 5.3.1.16), encoded by priA [CCASEI_RS05710].
- L-Glutamine + phosphoribulosylformimino-AICAR-phosphate => L-Glutamate + 2 H+ + D-erythro-imidazol-glycerol-phosphate + AICAR in the cytosol. Imidazole-glycerol-3-phosphate synthase (EC 2.4.2.-, 4.1.3.-, 4.3.2.10), encoded by hisF [CCASEI_RS05720] and hisH [CCASEI_RS05705].
- D-erythro-imidazol-glycerol-phosphate => H2O + imidazole acetol-phosphate in the cytosol. D-erythro-1-(Imidazol-4-yl)glycerol 3-phosphate hydro-lyase (EC 4.2.1.19), encoded by hisB [CCASEI_RS05690].
- H2O + L-histidinol-phosphate => Phosphate + L-Histidinol in the cytosol. L-Histidinol-phosphate phosphohydrolase (EC 3.1.3.15), encoded by hisN [CCASEI_RS10420] and CCASEI_RS05715.
- NAD + L-Histidinol <=> NADH + H+ + L-Histidinal in the cytosol. L-Histidinol:NAD+ oxidoreductase (EC 1.1.1.23), encoded by hisD [CCASEI_RS05680].
- H2O + NAD + L-Histidinal => NADH + 2 H+ + L-Histidine in the cytosol. L-Histidinal:NAD+ oxidoreductase (EC 1.1.1.23), encoded by hisD [CCASEI_RS05680].
- L-Histidine => NH3 + Urocanate in the cytosol. L-histidine ammonia-lyase (urocanate-forming) (EC 4.3.1.3), encoded by hutH [CCASEI_RS08875].
- H+ + 4-Imidazolone-5-propanoate <=> H2O + Urocanate in the cytosol. 4,5-Dihydro-4-oxo-5-imidazolepropanoate hydro-lyase (EC 4.2.1.49), encoded by hutU [CCASEI_RS08870].
- H2O + H+ + 4-Imidazolone-5-propanoate => N-Formimino-L-glutamate in the cytosol. 4-imidazolone-5-propanoate amidohydrolase (EC 3.5.2.7), encoded by hutI [CCASEI_RS08865].
- H2O + NAD + Imidazole acetaldehyde => NADH + 2 H+ + 4-Imidazoleacetate in the cytosol. Imidazole acetaldehyde:NAD+ oxidoreductase (EC 1.2.1.3), encoded by CCASEI_RS10860 and vdh [CCASEI_RS03120] and exaC [CCASEI_RS12930] and CCASEI_RS13830.

Genes: CCASEI_RS05685, hisC, hutH, hisG, hisN, CCASEI_RS05715, hisD, CCASEI_RS00925, hisI, CCASEI_RS07235, priA, hutI, hisF, hisH, CCASEI_RS10860, vdh, exaC, CCASEI_RS13830, hutG, hutU, hisB

Subsystem: Histidine metabolism